Propanoate metabolism in Drosophila melanogaster
Subsystem of Path2Models BMID000000141998, a genome-scale metabolic model of Drosophila melanogaster. It holds 21 reactions and 23 genes.
The model assigns no subsystems; reactions are grouped by the KEGG pathway of their KEGG reaction, so a group may be only a fragment of its pathway. Arrows are two-way because the pipeline did not curate directions.

1. Acetyl-CoA:acetyl-CoA C-acetyltransferase (MNXR341_i), EC 2.3.1.16, 2.3.1.9
   CoA + acetoacetyl-CoA(4-) ⇌ 2 acetyl-CoA(4-)  (intracellular)
   Genes: Acat1 [Dmel_CG10932] or Acat2 [Dmel_CG9149]
   KEGG R00238

2. 3-Oxopropanoate:NAD+ oxidoreductase (decarboxylating, CoA-acetylating) (MNXR3607_i), EC 1.2.1.-, 1.2.1.18, 1.2.1.27
   CoA + 3-oxopropanoate + NAD(+) ⇌ NADH(2-) + CO(2) + acetyl-CoA(4-)  (intracellular)
   Genes: CG17896 [Dmel_CG17896]
   KEGG R00705

3. 3-Oxopropanoate:NADP+ oxidoreductase (decarboxylating, CoA-acetylating) (MNXR5704_i), EC 1.2.1.-, 1.2.1.18
   CO(2) + acetyl-CoA(4-) + NADPH ⇌ CoA + 3-oxopropanoate + NADP(+)  (intracellular)
   Genes: CG17896 [Dmel_CG17896]
   KEGG R00706

4. beta-alanine:2-oxoglutarate aminotransferase (MNXR32735_i), EC 2.6.1.19, 2.6.1.55
   3-oxopropanoate + L-glutamate ⇌ beta-alanine zwitterion + 2-oxoglutarate  (intracellular)
   Genes: Gabat [Dmel_CG7433] or MetaCyc_FBGN0036927_MONOMER
   KEGG R00908

5. L-Alanine:3-oxopropanoate aminotransferase (MNXR738_i), EC 2.6.1.18
   3-oxopropanoate + L-alanine zwitterion ⇌ beta-alanine zwitterion + pyruvate  (intracellular)
   Genes: Gabat [Dmel_CG7433]
   KEGG R00907

6. 3-oxopropanoate:NADP+ oxidoreductase (CoA-malonylating) (MNXR8994_i), EC 1.2.1.-, 1.2.1.18, 1.2.1.75
   H(+) + malonyl-CoA(5-) + NADPH ⇌ CoA + 3-oxopropanoate + NADP(+)  (intracellular)
   Genes: CG17896 [Dmel_CG17896]
   KEGG R00740

7. 3-hydroxypropanoate:NAD+ oxidoreductase (MNXR161_i), EC 1.1.1.59
   H(+) + NADH(2-) + 3-oxopropanoate ⇌ NAD(+) + 3-hydroxypropanoate  (intracellular)
   KEGG R01608

8. R03158 (MNXR160_i), EC 3.1.2.4
   H(+) + CoA + 3-hydroxypropanoate ⇌ 3-hydroxypropanoyl-CoA(4-) + H2O  (intracellular)
   Genes: Hibch [Dmel_CG5044] or MetaCyc_FBGN0038326_MONOMER
   KEGG R03158

9. 3-Hydroxypropionyl-CoA hydro-lyase (MNXR4458_i), EC 4.2.1.116, 4.2.1.17
   H2O + acryloyl-CoA(4-) ⇌ 3-hydroxypropanoyl-CoA(4-)  (intracellular)
   Genes: Mtpalpha [Dmel_CG4389] or Echs1 [Dmel_CG6543] or MetaCyc_FBGN0033761_MONOMER or MetaCyc_FBGN0033879_MONOMER or MetaCyc_FBGN0034191_MONOMER or MetaCyc_FBGN0028479_MONOMER
   KEGG R03045

10. (S)-Methylmalonate semialdehyde:NAD+ oxidoreductase (CoA-propanoylating) (MNXR3609_i), EC 1.2.1.27
   CoA + NAD(+) + (S)-methylmalonate semialdehyde ⇌ NADH(2-) + CO(2) + propionyl-CoA(4-)  (intracellular)
   Genes: CG17896 [Dmel_CG17896]
   KEGG R00935

11. 3-Oxopropanoate:NAD+ oxidoreductase (decarboxylating, CoA-acetylating) (MNXR15324_i), EC 1.2.1.18
   H(+) + NADH(2-) + (R)-methylmalonyl-CoA(5-) ⇌ CoA + NAD(+) + (S)-methylmalonate semialdehyde  (intracellular)
   Genes: CG17896 [Dmel_CG17896]
   KEGG R03381

12. 2-Hydroxybutyrate:NAD+ oxidoreductase (MNXR96_i), EC 1.1.1.27
   H(+) + NADH(2-) + 2-oxobutanoate ⇌ 2-hydroxybutyrate + NAD(+)  (intracellular)
   Genes: Ldh [Dmel_CG10160] or CG13334 [Dmel_CG13334]
   KEGG R01000

13. Propionyladenylate:CoA propionyltransferase (MNXR5630_i), EC 6.2.1.1, 6.2.1.17
   H(+) + AMP + propionyl-CoA(4-) ⇌ CoA + propanoyl-AMP(1-)  (intracellular)
   Genes: CG6432 [Dmel_CG6432] or AcCoAS [Dmel_CG9390]
   KEGG R00926

14. ATP:propanoate adenylyltransferase (MNXR5887_i), EC 2.8.3.1, 6.2.1.1, 6.2.1.17
   H(+) + ATP + propionate ⇌ diphosphate(3-) + propanoyl-AMP(1-)  (intracellular)
   Genes: CG6432 [Dmel_CG6432] or AcCoAS [Dmel_CG9390]
   KEGG R01354

15. Propanoyl-CoA:(acceptor) 2,3-oxidoreductase (MNXR59645_i), EC 1.3.8.7, 1.3.99.3
   Electron-transferring flavoprotein + propionyl-CoA(4-) ⇌ a reduced electron-transfer flavoprotein + acryloyl-CoA(4-)  (intracellular)
   Genes: Mcad [Dmel_CG12262]
   KEGG R04432

16. Lactoyl-CoA hydro-lyase (MNXR5629_i), EC 4.2.1.54
   H2O + acryloyl-CoA(4-) ⇌ lactoyl-CoA(4-)  (intracellular)
   KEGG R02963

17. R02528 (MNXR683_i), EC 1.1.1.-
   H(+) + methylglyoxal + NADPH ⇌ hydroxyacetone + NADP(+)  (intracellular)
   KEGG R02528

18. Acetyl-CoA:carbon-dioxide ligase (ADP-forming) (MNXR358_i), EC 6.4.1.2
   H(+) + malonyl-CoA(5-) + ADP + phosphate ⇌ acetyl-CoA(4-) + ATP + bicarbonate  (intracellular)
   Genes: ACC [Dmel_CG11198]
   KEGG R00742

19. ATP:propanoate phosphotransferase (MNXR4375_i), EC 2.7.2.1, 2.7.2.15
   ATP + propionate ⇌ propanoyl phosphate + ADP  (intracellular)
   KEGG R01353

20. Succinate:CoA ligase (ADP-forming) (MNXR4958_i), EC 6.2.1.4, 6.2.1.5
   ADP + phosphate + succinyl-CoA(5-) ⇌ CoA + succinate(2-) + ATP  (intracellular)
   Genes: ScsbetaG [Dmel_CG10622] or Scsalpha1 [Dmel_CG1065] or ScsbetaA [Dmel_CG11963] or Scsalpha2 [Dmel_CG6255]
   KEGG R00405

21. Succinate:CoA ligase (GDP-forming) (MNXR55927_i), EC 6.2.1.4
   H(+) + CoA + succinate(2-) + GTP ⇌ GDP(2-) + phosphate + succinyl-CoA(5-)  (intracellular)
   Genes: ScsbetaG [Dmel_CG10622] or Scsalpha1 [Dmel_CG1065] or ScsbetaA [Dmel_CG11963] or Scsalpha2 [Dmel_CG6255]
   KEGG R00432

Genes: ScsbetaG, Scsalpha1, ScsbetaA, Scsalpha2, Acat1, Acat2, CG17896, Mtpalpha, Echs1, MetaCyc_FBGN0033761_MONOMER, MetaCyc_FBGN0033879_MONOMER, MetaCyc_FBGN0034191_MONOMER, MetaCyc_FBGN0028479_MONOMER, Hibch, MetaCyc_FBGN0038326_MONOMER, Gabat, MetaCyc_FBGN0036927_MONOMER, ACC, CG6432, AcCoAS, Mcad, Ldh, CG13334